Path2Models BMID000000141288: Terpenoid backbone biosynthesis
Organism: Eubacterium eligens (strain ATCC 27750 / VPI C15-48)
16 reactions and 23 genes.
The model assigns no subsystems; reactions are grouped by the KEGG pathway of their KEGG reaction, so a group may be only a fragment of its pathway. Arrows are two-way because the pipeline did not curate directions.

- H(+) + pyruvate + D-glyceraldehyde 3-phosphate <-> CO(2) + 1-deoxy-D-xylulose 5-phosphate(2-) in the intracellular. 1-Deoxy-D-xylulose-5-phosphate pyruvate-lyase (carboxylating) (EC 2.2.1.7), encoded by EUBELI_RS02590 [EUBELI_00536] or dxs [EUBELI_01084] or MetaCyc_GH1N_536_MONOMER or MetaCyc_GH1N_1084_MONOMER.
- H(+) + NADPH + 1-deoxy-D-xylulose 5-phosphate(2-) <-> 2-C-methyl-D-erythritol 4-phosphate(2-) + NADP(+) in the intracellular. 1-Deoxy-D-xylulose-5-phosphate isomeroreductase (EC 1.1.1.267), encoded by EUBELI_RS04095 [EUBELI_00852] or MetaCyc_GH1N_852_MONOMER.
- H(+) + diphosphate(3-) + 4-CDP-2-C-methyl-D-erythritol(2-) <-> H(+) + 2-C-methyl-D-erythritol 4-phosphate(2-) + CTP(3-) in the intracellular. CTP: 2-C-Methyl-D-erythritol 4-phosphate cytidylyltransferase (EC 2.7.7.60), encoded by EUBELI_RS01255 [EUBELI_00261] or ispD [EUBELI_00381] or MetaCyc_GH1N_261_MONOMER or MetaCyc_GH1N_381_MONOMER.
- Dimethylallyl diphosphate + H2O + NADP(+) <-> H(+) + NADPH + 1-hydroxy-2-methyl-2-(E)-butenyl 4-diphosphate in the intracellular. dimethyallyl diphosphate:NADP+ oxidoreductase (EC 1.17.1.2), encoded by ispH [EUBELI_00929] or MetaCyc_GH1N_929_MONOMER.
- H(+) + 2-C-methyl-D-erythritol 2,4-cyclic diphosphate(2-) + 2 reduced ferredoxin <-> 2 oxidized ferredoxin + H2O + 1-hydroxy-2-methyl-2-(E)-butenyl 4-diphosphate in the intracellular. (E)-4-hydroxy-3-methylbut-2-en-1-yl-diphosphate:oxidized ferredoxin oxidoreductase (hydrating) (EC 1.17.7.1), encoded by ispG [EUBELI_00854] or MetaCyc_GH1N_854_MONOMER.
- Dimethylallyl diphosphate + H2O + NAD(+) <-> H(+) + NADH(2-) + 1-hydroxy-2-methyl-2-(E)-butenyl 4-diphosphate in the intracellular. R08210 (EC 1.17.1.2), encoded by ispH [EUBELI_00929].
- H2O + NADP(+) + Isopentenyl diphosphate <-> H(+) + NADPH + 1-hydroxy-2-methyl-2-(E)-butenyl 4-diphosphate in the intracellular. isopentenyl-diphosphate:NAD(P)+ oxidoreductase (EC 1.17.1.2), encoded by ispH [EUBELI_00929] or MetaCyc_GH1N_929_MONOMER.
- H2O + NAD(+) + Isopentenyl diphosphate <-> H(+) + NADH(2-) + 1-hydroxy-2-methyl-2-(E)-butenyl 4-diphosphate in the intracellular. isopentenyl-diphosphate:NAD+ oxidoreductase (EC 1.17.1.2), encoded by ispH [EUBELI_00929].
- H(+) + 4-CDP-2-C-methyl-D-erythritol 2-phosphate + ADP <-> 4-CDP-2-C-methyl-D-erythritol(2-) + ATP in the intracellular. ATP:4-(Cytidine 5'-diphospho)-2-C-methyl-D-erythritol 2-phosphotransferase (EC 2.7.1.148), encoded by ispE [EUBELI_00159] or MetaCyc_GH1N_159_MONOMER.
- 4-CDP-2-C-methyl-D-erythritol 2-phosphate <-> 2-C-methyl-D-erythritol 2,4-cyclic diphosphate(2-) + CMP in the intracellular. 2-Phospho-4-(cytidine 5'-diphospho)-2-C-methyl-D-erythritol CMP-lyase (cyclizing) (EC 4.6.1.12), encoded by ispF [EUBELI_00488] or MetaCyc_GH1N_488_MONOMER.
- Dimethylallyl diphosphate <-> Isopentenyl diphosphate in the intracellular. Isopentenyl-diphosphate delta3-delta2-isomerase (EC 5.3.3.2), encoded by MetaCyc_GH1N_2519_MONOMER.
- Dimethylallyl diphosphate + Isopentenyl diphosphate <-> Geranyl diphosphate + diphosphate(3-) in the intracellular. GPPSYN-RXN (EC 2.5.1.1, 2.5.1.10, 2.5.1.29), encoded by EUBELI_RS05250 [EUBELI_01085].
- Geranyl diphosphate + Isopentenyl diphosphate <-> diphosphate(3-) + Farnesyl diphosphate in the intracellular. Geranyl-diphosphate:isopentenyl-diphosphate geranyltrans-transferase (EC 2.5.1.1, 2.5.1.10, 2.5.1.29), encoded by EUBELI_RS05250 [EUBELI_01085] or MetaCyc_GH1N_1085_MONOMER.
- Farnesyl diphosphate + 8 Isopentenyl diphosphate <-> 8 diphosphate(3-) + Undecaprenyl diphosphate in the intracellular. (2E,6E)-farnesyl-diphosphate:isopentenyl-diphosphate cistransferase (adding 8 isopentenyl units) (EC 2.5.1.31), encoded by EUBELI_RS04085 [EUBELI_00850].
- Farnesyl diphosphate + Isopentenyl diphosphate <-> diphosphate(3-) + Geranylgeranyl diphosphate in the intracellular. trans,trans-Farnesyl-diphosphate:isopentenyl-diphosphate farnesyltranstransferase (EC 2.5.1.29), encoded by EUBELI_RS05250 [EUBELI_01085].
- Farnesyl diphosphate + 4 Isopentenyl diphosphate <-> 4 diphosphate(3-) + all-trans-Heptaprenyl diphosphate in the intracellular. (2E,6E)-farnesyl-diphosphate:isopentenyl-diphosphate farnesyltranstransferase (adding 4 isopentenyl units) (EC 2.5.1.30), encoded by EUBELI_RS01405 [EUBELI_00292].